One subsystem of AGORA2 Yersinia enterocolitica subsp palearctica YE P1, a genome-scale metabolic model of Yersinia enterocolitica subsp palearctica YE P1, version 2.01: 4 reactions and 5 genes.

1. Retinol Dehydrogenase (All-Trans), EC 1.1.1.1, 1.1.1.105
   NAD+ + All-trans-Retinol ⇌ H+ + NADH + All-trans-Retinal  (cytosol)
   Genes: WP_005159767.1 or YEP1_RS15440

2. Retinol Isomerase (11-Cis), EC 5.2.1.7
   All-trans-Retinol ⇌ 11-cis-retinol  (cytosol)
   Genes: WP_005165340.1

3. Long-Chain-Alcohol O-Fatty-Acyltransferase, EC 2.3.1.75, 2.3.1.76, 2.3.1.135
   Palmitoyl-CoA (n-C16:0CoA) + 11-cis-retinol ⇌ 11-Cis-Retinyl-Palmitate + CoA  (cytosol)
   Genes: YEP1_RS19480 or WP_005159185.1

4. Acyl-CoA:retinol O-acyltransferase
   Acyl coenzyme A + All-trans-Retinol ⇌ Retinyl Ester + CoA + H+  (cytosol)
   Genes: WP_005159185.1 or YEP1_RS19480

Subsystem: Vitamin A metabolism